Organism: Escherichia coli
Category: Metabolic

## Summary
Phospholipids are membrane components in E. coli. The major phospholipids of E. coli are phosphatidylethanolamine, phosphatidylglycerol and cardiolipin. All phospholipids contain sn-glycerol-3-phosphate esterified with fatty acids at the sn-1 and sn-2 positions. The reaction starts from a glycerone phosphate (dihydroxyacetone phosphate) produced in glycolysis. The glycerone phosphate is transformed to a sn-glycerol 3-phosphate (glycerol 3 phosphate) by NADPH driven glycerol-3-phosphate dehydrogenase. Sn-glycerol 3-phosphate is transformed to a 1-acyl-sn-glycerol 3-phosphate(1-oleyl-2-lyso-phosphatidate , 1-palmitoylglycerol 3-phosphate , 1-stearoyl-sn-glycerol 3-phosphate). This can be achieve by a sn-glycerol-3-phosphate 1-0-acyltransferase that interacts either with a long-chain acyl-CoA or with an acyl-[acp]. The 1-acyl-sn-glycerol 3-phosphate is transformed into a 1,2-diacyl-sn-glycerol 3-phosphate through a 1-acylglycerol-3-phosphate O-acyltransferase. This compound is then converted into a CPD-diacylglycerol through a CTP (phosphatidate cytididyltransferase. CPD-diacylglycerol can be transformed either to a L-1-phosphatidylserine or a L-1-phosphatidylglycerol-phosphate through a phosphatidylserine synthase or a phosphatidylglycerophosphate synthase respectively. The L-1-phosphatidylserine transforms into L-1-phosphatidylethanolamine through a phosphatidylserine decarboxylase, o the other hand L-1-phosphatidylglycerol-phosphate gets transformed into a L-1-phosphatidyl-glycerol through a phosphatidylglycerophosphatase. These 2 products combines produce a cardiolipin and a ethanolamine. The L-1 phosphatidyl-glycerol can also interact with cardiolipin synthase resulting in a glycerol and a cardiolipin.

## References
PMID 26443744

Pathway: Phospholipid Biosynthesis CL(15:1(11Z)/16:0/18:0/23:1(11Z)) (PW761262)